Fatty acid biosynthesis in Staphylococcus warneri SG1
Subsystem of KBase model GCF_000332735.1, a genome-scale metabolic model of Staphylococcus warneri SG1. It holds 27 reactions and 11 genes.
The model file names no subsystems; reactions are grouped by the subsystem or pathway that their identifiers have in BiGG, VMH, KEGG or MetaCyc, so a group may be only a fragment of its pathway.

- ATP + H2CO3 + Holo-[carboxylase] ⇌ ADP + Phosphate + H+ + Carboxybiotin-carboxyl-carrier protein in the cytosol. biotin-carboxyl-carrier-protein:carbon-dioxide ligase (ADP-forming) (EC 6.3.4.14), encoded by A284_RS18640 and A284_RS18635 and A284_RS18930.
- NADH + 2 H+ + (2E)-Dodecenoyl-[acp] → NAD + Dodecanoyl-ACP in the cytosol. Dodecanoyl-[acyl-carrier protein]:malonyl-CoA C-acyltransferase(decarboxylating, oxoacyl- and enoyl-reducing) (EC 1.3.1.9, 2.3.1.86), encoded by A284_RS21255.
- Dodecanoyl-ACP + Malonyl-acyl-carrierprotein- → CO2 + 3-oxotetradecanoyl-acp + ACP in the cytosol. dodecanoyl-[acyl-carrier-protein]:malonyl-[acyl-carrier-protein] C-acyltransferase (decarboxylating) (EC 2.3.1.179, 2.3.1.180, 2.3.1.41), encoded by A284_RS21365 and A284_RS21360.
- NADP + HMA ⇌ NADPH + 3-oxotetradecanoyl-acp in the cytosol. (3R)-3-Hydroxytetradecanoyl-[acyl-carrier-protein]:NADP+ oxidoreductase (EC 1.1.1.100, 2.3.1.85, 2.3.1.86), encoded by A284_RS14940 and A284_RS19990.
- CoA + H+ + hexadecanoyl-acp ⇌ Palmitoyl-CoA + ACP in the cytosol. [Acyl-carrier-protein] acetyltransferase, encoded by A284_RS19995.
- H+ + Malonyl-CoA + ACP ⇌ CoA + Malonyl-acyl-carrierprotein- in the cytosol. Malonyl-CoA:[acyl-carrier-protein] S-malonyltransferase (EC 2.3.1.39, 2.3.1.85, 2.3.1.86), encoded by A284_RS19995.
- Butyryl-ACP + Malonyl-acyl-carrierprotein- → CO2 + 3-Oxohexanoyl-[acp] + ACP in the cytosol. butyryl-[acyl-carrier protein]:malonyl-[acyl-carrier-protein] C-acyltransferase (decarboxylating) (EC 2.3.1.179, 2.3.1.180, 2.3.1.41), encoded by A284_RS21365 and A284_RS21360.
- NADP + D-3-Hydroxyhexanoyl-[acp] ⇌ NADPH + 3-Oxohexanoyl-[acp] in the cytosol. (3R)-3-Hydroxyhexanoyl-[acyl-carrier-protein]:NADP+ oxidoreductase (EC 1.1.1.100, 2.3.1.85, 2.3.1.86), encoded by A284_RS14940 and A284_RS19990.
- Acetyl-CoA + ACP ⇌ CoA + Acetyl-ACP in the cytosol. acetyl-CoA:[acyl-carrier-protein] S-acetyltransferase (EC 2.3.1.179, 2.3.1.180, 2.3.1.38), encoded by A284_RS21365 and A284_RS21360.
- Malonyl-acyl-carrierprotein- + Acetyl-ACP → CO2 + Acetoacetyl-ACP + ACP in the cytosol. Acyl-[acyl-carrier-protein]:malonyl-[acyl-carrier-protein] C-acyltransferase (decarboxylating) (EC 2.3.1.179, 2.3.1.180, 2.3.1.41), encoded by A284_RS21365 and A284_RS21360.
- NADP + (R)-3-Hydroxybutanoyl-[acyl-carrier protein] ⇌ NADPH + Acetoacetyl-ACP in the cytosol. (3R)-3-Hydroxybutanoyl-[acyl-carrier protein]:NADP+ oxidoreductase (EC 1.1.1.100, 2.3.1.85, 2.3.1.86), encoded by A284_RS14940 and A284_RS19990.
- H+ + Hexanoyl-ACP + Malonyl-acyl-carrierprotein- → CO2 + 3-oxooctanoyl-acp + ACP in the cytosol. hexanoyl-[acyl-carrier protein]:malonyl-[acyl-carrier-protein] C-acyltransferase (decarboxylating) (EC 2.3.1.179, 2.3.1.180, 2.3.1.41), encoded by A284_RS21365 and A284_RS21360.
- NADP + (R)-3-Hydroxyoctanoyl-[acyl-carrier protein] ⇌ NADPH + H+ + 3-oxooctanoyl-acp in the cytosol. (3R)-3-Hydroxyoctanoyl-[acyl-carrier-protein]:NADP+ oxidoreductase (EC 1.1.1.100, 2.3.1.85, 2.3.1.86), encoded by A284_RS14940 and A284_RS19990.
- Decanoyl-ACP + Malonyl-acyl-carrierprotein- → CO2 + 3-oxododecanoyl-acp + ACP in the cytosol. Decanoyl-[acyl-carrier protein]:malonyl-[acyl-carrier-protein] C-acyltransferase (decarboxylating) (EC 2.3.1.179, 2.3.1.180, 2.3.1.41), encoded by A284_RS21365 and A284_RS21360.
- NADP + D-3-Hydroxydodecanoyl-[acp] ⇌ NADPH + 3-oxododecanoyl-acp in the cytosol. (3R)-3-Hydroxydodecanoyl-[acyl-carrier-protein]:NADP+ oxidoreductase (EC 1.1.1.100, 2.3.1.85, 2.3.1.86), encoded by A284_RS14940 and A284_RS19990.
- Myristoyl-ACP + Malonyl-acyl-carrierprotein- → CO2 + 3-oxohexadecanoyl-acp + ACP in the cytosol. Tetradecanoyl-[acyl-carrier protein]:malonyl-[acyl-carrier-protein] C-acyltransferase (decarboxylating) (EC 2.3.1.179, 2.3.1.180, 2.3.1.41), encoded by A284_RS21365 and A284_RS21360.
- NADP + R-3-hydroxypalmitoyl-acyl-carrierprotein- ⇌ NADPH + 3-oxohexadecanoyl-acp in the cytosol. (3R)-3-Hydroxypalmitoyl-[acyl-carrier-protein]:NADP+ oxidoreductase (EC 1.1.1.100, 2.3.1.85, 2.3.1.86), encoded by A284_RS14940 and A284_RS19990.
- Octanoyl-ACP + Malonyl-acyl-carrierprotein- → CO2 + 3-oxodecanoyl-acp + ACP in the cytosol. Octanoyl-[acyl-carrier protein]:malonyl-[acyl-carrier-protein] C-acyltransferase (decarboxylating) (EC 2.3.1.179, 2.3.1.180, 2.3.1.41), encoded by A284_RS21365 and A284_RS21360.
- NADP + (R)-3-Hydroxydecanoyl-[acyl-carrier protein] ⇌ NADPH + H+ + 3-oxodecanoyl-acp in the cytosol. (3R)-3-Hydroxydecanoyl-[acyl-carrier-protein]:NADP+ oxidoreductase (EC 1.1.1.100, 2.3.1.85, 2.3.1.86), encoded by A284_RS14940 and A284_RS19990.
- NADH + 2 H+ + (2E)-Decenoyl-[acp] → NAD + Decanoyl-ACP in the cytosol. Decanoyl-[acyl-carrier protein]:malonyl-CoA C-acyltransferase(decarboxylating, oxoacyl- and enoyl-reducing) (EC 1.3.1.9, 2.3.1.86), encoded by A284_RS21255.
- NADH + 2 H+ + But-2-enoyl-[acyl-carrier protein] → NAD + Butyryl-ACP in the cytosol. Butyryl-[acyl-carrier protein]:malonyl-CoA C-acyltransferase(decarboxylating, oxoacyl- and enoyl-reducing) (EC 1.3.1.9, 2.3.1.86), encoded by A284_RS21255.
- NADH + H+ + (2E)-Octadecenoyl-[acp] ⇌ NAD + Stearoyl-[acyl-carrier protein] in the cytosol. rxn07579 (EC 1.3.1.-, 1.3.1.9), encoded by A284_RS21255.
- NADH + H+ + (2E)-Octenoyl-[acp] → NAD + Octanoyl-ACP in the cytosol. Octanoyl-[acyl-carrier protein]:malonyl-CoA C-acyltransferase(decarboxylating, oxoacyl- and enoyl-reducing) (EC 1.3.1.9, 2.3.1.86), encoded by A284_RS21255.
- ATP + Acetyl-CoA + H2CO3 ⇌ ADP + Phosphate + H+ + Malonyl-CoA in the cytosol. Acetyl-CoA:carbon-dioxide ligase (ADP-forming) (EC 6.4.1.2), encoded by A284_RS18255 or A284_RS18250.
- NADH + H+ + (2E)-Hexadecenoyl-[acp] → NAD + hexadecanoyl-acp in the cytosol. Hexadecanoyl-[acyl-carrier protein]:malonyl-CoA C-acyltransferase(decarboxylating, oxoacyl- and enoyl-reducing) (EC 1.3.1.9, 2.3.1.86), encoded by A284_RS21255.
- NADH + 2 H+ + (2E)-Tetradecenoyl-[acp] → NAD + Myristoyl-ACP in the cytosol. Tetradecanoyl-[acyl-carrier protein]:malonyl-CoA C-acyltransferase(decarboxylating, oxoacyl- and enoyl-reducing) (EC 1.3.1.9, 2.3.1.86), encoded by A284_RS21255.
- NADH + H+ + (2E)-Hexenoyl-[acp] → NAD + Hexanoyl-ACP in the cytosol. Hexanoyl-[acyl-carrier protein]:malonyl-CoA C-acyltransferase(decarboxylating, oxoacyl- and enoyl-reducing) (EC 1.3.1.9, 2.3.1.86), encoded by A284_RS21255.